# Biosynthesis of secondary metabolites - Parabacteroides distasonis (part 2 of 2)
KEGG pathway pdi01110
Organism: Parabacteroides distasonis (Prokaryotes > Bacteria > Bacteroidota > Parabacteroides)
Genes are placed on KEGG's reference pathway by orthology. The organism may not use every step.

## Further reactions
* Oxaloacetate <=> Phosphoenolpyruvate. ATP + Oxaloacetate <=> ADP + Phosphoenolpyruvate + CO2 (R00341, EC 4.1.1.49). Catalysed by phosphoenolpyruvate carboxykinase (ATP): BDI_2805.
* Phosphoenolpyruvate + Glycerone <=> Pyruvate + Glycerone phosphate (R01012, EC 2.7.1.121). Catalysed by phosphoenolpyruvate---glycerone phosphotransferase subunit DhaK: BDI_0629.
* Pyruvate <=> Phosphoenolpyruvate. ATP + Pyruvate <=> ADP + Phosphoenolpyruvate (R00200, EC 2.7.1.40). Catalysed by pyruvate kinase: BDI_3302.
* Pyruvate <=> Acetyl-CoA. Pyruvate + CoA + NAD+ <=> Acetyl-CoA + CO2 + NADH + H+ (R00209, EC 1.2.1.104). Catalysed by dihydrolipoyl dehydrogenase: BDI_0690, BDI_3052.
* Pyruvate <=> Acetyl-CoA. 2 Reduced ferredoxin + Acetyl-CoA + CO2 + 2 H+ <=> 2 Oxidized ferredoxin + Pyruvate + CoA (R01196, EC 1.2.7.11). Catalysed by 2-oxoglutarate/2-oxoacid ferredoxin oxidoreductase subunit alpha: BDI_1391, BDI_2807; 2-oxoglutarate/2-oxoacid ferredoxin oxidoreductase subunit beta: BDI_1392, BDI_2806.
* L-Tyrosine <=> 3-(4-Hydroxyphenyl)pyruvate. L-Tyrosine + 2-Oxoglutarate <=> 3-(4-Hydroxyphenyl)pyruvate + L-Glutamate (R00734, EC 2.6.1.1, 2.6.1.9). Catalysed by aspartate aminotransferase: BDI_2026, BDI_3491; histidinol-phosphate aminotransferase: BDI_0968.
* Dimethylallyl diphosphate <=> tRNA containing 6-isopentenyladenosine. Dimethylallyl diphosphate + tRNA adenine <=> Diphosphate + tRNA containing 6-isopentenyladenosine (R01122, EC 2.5.1.75). Catalysed by tRNA dimethylallyltransferase: BDI_0286, BDI_2111.
* Dimethylallyl diphosphate <=> 1-Hydroxy-2-methyl-2-butenyl 4-diphosphate. Dimethylallyl diphosphate + 2 Oxidized ferredoxin + H2O <=> 1-Hydroxy-2-methyl-2-butenyl 4-diphosphate + 2 Reduced ferredoxin + 2 H+ (R08210, EC 1.17.7.4). Catalysed by 4-hydroxy-3-methylbut-2-en-1-yl diphosphate reductase: BDI_3740.
* 2-Oxoglutarate <=> Succinyl-CoA. 2 Reduced ferredoxin + Succinyl-CoA + CO2 + 2 H+ <=> 2 Oxidized ferredoxin + 2-Oxoglutarate + CoA (R01197, EC 1.2.7.11, 1.2.7.3). Catalysed by 2-oxoglutarate/2-oxoacid ferredoxin oxidoreductase subunit alpha: BDI_1391, BDI_2807; 2-oxoglutarate/2-oxoacid ferredoxin oxidoreductase subunit beta: BDI_1392, BDI_2806; 2-oxoglutarate ferredoxin oxidoreductase subunit gamma: BDI_1393.
* 2-Oxoglutarate <=> Succinyl-CoA. 2-Oxoglutarate + CoA + NAD+ <=> Succinyl-CoA + CO2 + NADH + H+ (R08549, EC 1.2.1.105). Catalysed by dihydrolipoyl dehydrogenase: BDI_0690, BDI_3052; 2-oxoglutarate dehydrogenase E2 component (dihydrolipoamide succinyltransferase): BDI_0688.
* L-Glutamate <=> 2-Oxoglutarate. 2 L-Glutamate + NADP+ <=> L-Glutamine + 2-Oxoglutarate + NADPH + H+ (R00114, EC 1.4.1.13). Catalysed by glutamate synthase (NADPH) large chain: BDI_0326; glutamate synthase (NADPH) small chain: BDI_0325, BDI_3682.
* L-Glutamate <=> L-Glutamyl 5-phosphate. ATP + L-Glutamate <=> ADP + L-Glutamyl 5-phosphate (R00239, EC 2.7.2.11). Catalysed by glutamate 5-kinase: BDI_2256.
* N-Acetyl-L-glutamate <=> N-Acetyl-L-glutamate 5-phosphate. ATP + N-Acetyl-L-glutamate <=> ADP + N-Acetyl-L-glutamate 5-phosphate (R02649, EC 2.7.2.8). Catalysed by acetylglutamate kinase: BDI_0488.
* 3-Phospho-D-glycerate <=> 3-Phospho-D-glyceroyl phosphate. ATP + 3-Phospho-D-glycerate <=> ADP + 3-Phospho-D-glyceroyl phosphate (R01512, EC 2.7.2.3). Catalysed by phosphoglycerate kinase: BDI_0672.
* 3-Phospho-D-glycerate <=> 3-Phosphonooxypyruvate. 3-Phospho-D-glycerate + NAD+ <=> 3-Phosphonooxypyruvate + NADH + H+ (R01513, EC 1.1.1.95). Catalysed by D-3-phosphoglycerate dehydrogenase / 2-oxoglutarate reductase: BDI_0506.
* L-Serine <=> Pyruvate. L-Serine <=> Pyruvate + Ammonia (R00220, EC 4.3.1.17, 4.3.1.19). Catalysed by L-serine dehydratase: BDI_1340; threonine dehydratase: BDI_1979.
* L-Serine <=> O-Phospho-L-serine. O-Phospho-L-serine + H2O <=> L-Serine + Orthophosphate (R00582, EC 3.1.3.3). Catalysed by phosphoserine phosphatase: BDI_1107.
* O-Phospho-L-serine <=> 3-Phosphonooxypyruvate. O-Phospho-L-serine + 2-Oxoglutarate <=> 3-Phosphonooxypyruvate + L-Glutamate (R04173, EC 2.6.1.52). Catalysed by phosphoserine aminotransferase: BDI_0505.
* L-Cystathionine <=> L-Homocysteine. L-Cystathionine + H2O <=> L-Homocysteine + Ammonia + Pyruvate (R01286, EC 4.4.1.13). Catalysed by cysteine-S-conjugate beta-lyase: BDI_0982, BDI_2080.
* L-Homocysteine <=> L-Methionine. 5-Methyltetrahydrofolate + L-Homocysteine <=> Tetrahydrofolate + L-Methionine (R00946, EC 2.1.1.13). Catalysed by 5-methyltetrahydrofolate--homocysteine methyltransferase: BDI_0415.
* 2-(2'-Methylthio)ethylmalic acid <=> 3-(2'-Methylthio)ethylmalic acid (R08620, EC 4.2.1.170). Catalysed by 3-isopropylmalate/(R)-2-methylmalate dehydratase large subunit: BDI_2063.
* 2-Oxo-5-methylthiopentanoic acid <=> Homomethionine. 2-Oxo-5-methylthiopentanoic acid + L-Amino acid <=> Homomethionine + 2-Oxo acid (R08622, EC 2.6.1.-). Catalysed by branched-chain amino acid aminotransferase: BDI_1775.
* D-Glycerate <=> 2-Phospho-D-glycerate. D-Glycerate + ATP <=> 2-Phospho-D-glycerate + ADP (R08572, EC 2.7.1.165). Catalysed by glycerate 2-kinase: BDI_3122.
* 2-Phospho-D-glycerate <=> Phosphoenolpyruvate. 2-Phospho-D-glycerate <=> Phosphoenolpyruvate + H2O (R00658, EC 4.2.1.11). Catalysed by enolase 1/2/3: BDI_2351, BDI_3395.
* 2-Phospho-D-glycerate <=> 3-Phospho-D-glycerate (R01518, EC 5.4.2.11, 5.4.2.12). Catalysed by 2,3-bisphosphoglycerate-dependent phosphoglycerate mutase: BDI_0596; 2,3-bisphosphoglycerate-independent phosphoglycerate mutase: BDI_2656; 2,3-bisphosphoglycerate-independent phosphoglycerate mutase: BDI_0260.
* Ammonia <=> L-Glutamine. L-Glutamine + H2O <=> L-Glutamate + Ammonia (R00256, EC 3.5.1.2, 6.3.5.5). Catalysed by glutaminase: BDI_0820; carbamoyl-phosphate synthase large subunit: BDI_0431, BDI_0580, BDI_3425, BDI_3619; carbamoyl-phosphate synthase small subunit: BDI_0579.
* L-Proline <=> (S)-1-Pyrroline-5-carboxylate. L-Proline + NAD+ <=> (S)-1-Pyrroline-5-carboxylate + NADH + H+ (R01248, EC 1.5.1.2). Catalysed by pyrroline-5-carboxylate reductase: BDI_2250.
* L-Proline <=> (S)-1-Pyrroline-5-carboxylate. L-Proline + NADP+ <=> (S)-1-Pyrroline-5-carboxylate + NADPH + H+ (R01251, EC 1.5.1.2). Catalysed by pyrroline-5-carboxylate reductase: BDI_2250.
* L-Proline <=> (S)-1-Pyrroline-5-carboxylate. L-Proline + Quinone <=> (S)-1-Pyrroline-5-carboxylate + Hydroquinone (R01253, EC 1.5.5.2). Catalysed by proline dehydrogenase: BDI_2251.
* ATP + Glycerol <=> ADP + sn-Glycerol 3-phosphate (R00847, EC 2.7.1.30). Catalysed by glycerol kinase: BDI_1816.
* CDP-diacylglycerol <=> Phosphatidylserine. CDP-diacylglycerol + L-Serine <=> CMP + Phosphatidylserine (R01800, EC 2.7.8.8). Catalysed by CDP-diacylglycerol---serine O-phosphatidyltransferase: BDI_2569.
* Phosphatidylserine <=> Phosphatidylethanolamine. Phosphatidylserine <=> Phosphatidylethanolamine + CO2 (R02055, EC 4.1.1.65). Catalysed by phosphatidylserine decarboxylase: BDI_2570.
* Phosphatidate <=> CDP-diacylglycerol. CTP + Phosphatidate <=> Diphosphate + CDP-diacylglycerol (R01799, EC 2.7.7.41). Catalysed by phosphatidate cytidylyltransferase: BDI_1855.
* Phosphatidate <=> 1-Acyl-sn-glycerol 3-phosphate. Phosphatidate + CoA <=> 1-Acyl-sn-glycerol 3-phosphate + Acyl-CoA (R02241, EC 2.3.1.51). Catalysed by 1-acyl-sn-glycerol-3-phosphate acyltransferase: BDI_2331.
* 1,2-Diacyl-sn-glycerol <=> Phosphatidate. ATP + 1,2-Diacyl-sn-glycerol <=> ADP + Phosphatidate (R02240, EC 2.7.1.107). Catalysed by diacylglycerol kinase (ATP): BDI_1953.
* Phosphatidylcholine <=> (9Z,12Z,15Z)-Octadecatrienoic acid. Phosphatidylcholine + H2O <=> 1-Acyl-sn-glycero-3-phosphocholine + (9Z,12Z,15Z)-Octadecatrienoic acid (R07859, EC 3.1.1.4). Catalysed by phospholipase A1/A2: BDI_0074.
* Phosphatidylcholine <=> (9Z,12Z,15Z)-Octadecatrienoic acid. Phosphatidylcholine + H2O <=> 2-Acyl-sn-glycero-3-phosphocholine + (9Z,12Z,15Z)-Octadecatrienoic acid (R07860, EC 3.1.1.32). Catalysed by phospholipase A1/A2: BDI_0074.
* ADP <=> ATP. ATP + NDP <=> ADP + Nucleoside triphosphate (R00331, EC 2.7.4.6). Catalysed by nucleoside-diphosphate kinase: BDI_1575.
* L-Ornithine <=> L-Glutamate 5-semialdehyde. L-Ornithine + 2-Oxoglutarate <=> L-Glutamate 5-semialdehyde + L-Glutamate (R00667, EC 2.6.1.13). Catalysed by ornithine--oxo-acid transaminase: BDI_2673.
* L-Glutamate 5-semialdehyde <=> L-Glutamyl 5-phosphate. L-Glutamate 5-semialdehyde + Orthophosphate + NADP+ <=> L-Glutamyl 5-phosphate + NADPH + H+ (R03313, EC 1.2.1.41). Catalysed by glutamate-5-semialdehyde dehydrogenase: BDI_2257.
* N-Acetyl-L-glutamate 5-semialdehyde <=> N-Acetyl-L-glutamate 5-phosphate. N-Acetyl-L-glutamate 5-semialdehyde + Orthophosphate + NADP+ <=> N-Acetyl-L-glutamate 5-phosphate + NADPH + H+ (R03443, EC 1.2.1.38). Catalysed by N-acetyl-gamma-glutamyl-phosphate reductase: BDI_0068.
* sn-Glycerol 3-phosphate <=> Glycerone phosphate. sn-Glycerol 3-phosphate + NAD+ <=> Glycerone phosphate + NADH + H+ (R00842, EC 1.1.1.94). Catalysed by glycerol-3-phosphate dehydrogenase (NAD(P)+): BDI_0149.
* sn-Glycerol 3-phosphate <=> Glycerone phosphate. sn-Glycerol 3-phosphate + NADP+ <=> Glycerone phosphate + NADPH + H+ (R00844, EC 1.1.1.94). Catalysed by glycerol-3-phosphate dehydrogenase (NAD(P)+): BDI_0149.
* sn-Glycerol 3-phosphate <=> Glycerone phosphate. sn-Glycerol 3-phosphate + FAD <=> Glycerone phosphate + FADH2 (R00848, EC 1.1.5.3). Catalysed by glycerol-3-phosphate dehydrogenase: BDI_1817.
* D-Ribulose 5-phosphate <=> D-Xylulose 5-phosphate (R01529, EC 5.1.3.1). Catalysed by ribulose-phosphate 3-epimerase: BDI_1349, BDI_1695.
* 2-Polyprenyl-6-methoxy-1,4-benzoquinone <=> 2-Polyprenyl-3-methyl-6-methoxy-1,4-benzoquinone. 2-Polyprenyl-6-methoxy-1,4-benzoquinone + S-Adenosyl-L-methionine <=> 2-Polyprenyl-3-methyl-6-methoxy-1,4-benzoquinone + S-Adenosyl-L-homocysteine (R08774). Catalysed by demethylmenaquinone methyltransferase / 2-methoxy-6-polyprenyl-1,4-benzoquinol methylase: BDI_1988.
* D-Fructose 6-phosphate <=> D-Fructose 1,6-bisphosphate. ATP + D-Fructose 6-phosphate <=> ADP + D-Fructose 1,6-bisphosphate (R00756, EC 2.7.1.11). Catalysed by 6-phosphofructokinase 1: BDI_3741; ATP-dependent phosphofructokinase / diphosphate-dependent phosphofructokinase: BDI_2830.
* D-Fructose 1,6-bisphosphate <=> Glycerone phosphate + D-Glyceraldehyde 3-phosphate (R01068, EC 4.1.2.13). Catalysed by fructose-bisphosphate aldolase, class II: BDI_1944; fructose-bisphosphate aldolase, class I: BDI_1480.
* D-Glyceraldehyde 3-phosphate <=> Glycerone phosphate (R01015, EC 5.3.1.1). Catalysed by triosephosphate isomerase (TIM): BDI_2695.
* D-Glyceraldehyde 3-phosphate <=> 3-Phospho-D-glyceroyl phosphate. D-Glyceraldehyde 3-phosphate + Orthophosphate + NAD+ <=> 3-Phospho-D-glyceroyl phosphate + NADH + H+ (R01061, EC 1.2.1.12). Catalysed by glyceraldehyde 3-phosphate dehydrogenase (phosphorylating): BDI_0287.
* D-Glyceraldehyde 3-phosphate + D-Fructose 6-phosphate <=> D-Erythrose 4-phosphate + D-Xylulose 5-phosphate. D-Fructose 6-phosphate + D-Glyceraldehyde 3-phosphate <=> D-Erythrose 4-phosphate + D-Xylulose 5-phosphate (R01067, EC 2.2.1.1). Catalysed by transketolase: BDI_1668.
* D-Glyceraldehyde 3-phosphate + Sedoheptulose 7-phosphate <=> D-Xylulose 5-phosphate + D-Ribose 5-phosphate. Sedoheptulose 7-phosphate + D-Glyceraldehyde 3-phosphate <=> D-Ribose 5-phosphate + D-Xylulose 5-phosphate (R01641, EC 2.2.1.1). Catalysed by transketolase: BDI_1668.
* D-Ribose 5-phosphate <=> 5-Phospho-alpha-D-ribose 1-diphosphate. ATP + D-Ribose 5-phosphate <=> AMP + 5-Phospho-alpha-D-ribose 1-diphosphate (R01049, EC 2.7.6.1). Catalysed by ribose-phosphate pyrophosphokinase: BDI_3777.
* D-Ribose 5-phosphate <=> D-Ribulose 5-phosphate (R01056, EC 5.3.1.6). Catalysed by ribose 5-phosphate isomerase A: BDI_2118; ribose 5-phosphate isomerase B: BDI_1669.
* D-Glyceraldehyde 3-phosphate + Sedoheptulose 7-phosphate <=> D-Erythrose 4-phosphate + D-Fructose 6-phosphate. Sedoheptulose 7-phosphate + D-Glyceraldehyde 3-phosphate <=> D-Erythrose 4-phosphate + D-Fructose 6-phosphate (R08575, EC 2.2.1.2). Catalysed by transaldolase: BDI_2999.
* D-Fructose 6-phosphate <=> D-Fructose 1,6-bisphosphate. D-Fructose 1,6-bisphosphate + H2O <=> D-Fructose 6-phosphate + Orthophosphate (R00762, EC 3.1.3.11). Catalysed by fructose-1,6-bisphosphatase III: BDI_3671.
* D-Fructose 6-phosphate <=> D-Fructose 1,6-bisphosphate. Diphosphate + D-Fructose 6-phosphate <=> Orthophosphate + D-Fructose 1,6-bisphosphate (R00764, EC 2.7.1.90). Catalysed by diphosphate-dependent phosphofructokinase: BDI_1519; ATP-dependent phosphofructokinase / diphosphate-dependent phosphofructokinase: BDI_2830.
* L-2-Aminoadipate <=> 2-Oxoadipate. L-2-Aminoadipate + 2-Oxoglutarate <=> 2-Oxoadipate + L-Glutamate (R01939, EC 2.6.1.39). Catalysed by 2-aminoadipate transaminase: BDI_1252.
* 2-Oxoadipate <=> Glutaryl-CoA. 2-Oxoadipate + CoA + NAD+ <=> Glutaryl-CoA + CO2 + NADH + H+ (R01933, EC 1.2.1.-). Catalysed by dihydrolipoyl dehydrogenase: BDI_0690, BDI_3052; 2-oxoglutarate dehydrogenase E2 component (dihydrolipoamide succinyltransferase): BDI_0688.
* Indole <=> L-Tryptophan. L-Serine + Indole <=> L-Tryptophan + H2O (R00674, EC 4.2.1.20). Catalysed by tryptophan synthase alpha chain: BDI_0586; tryptophan synthase beta chain: BDI_0592; tryptophan synthase beta chain: BDI_3266.
* meso-2,6-Diaminoheptanedioate <=> L-2-Amino-6-oxoheptanedioate. meso-2,6-Diaminoheptanedioate + NADP+ + H2O <=> L-2-Amino-6-oxoheptanedioate + Ammonia + NADPH + H+ (R02755, EC 1.4.1.16). Catalysed by diaminopimelate dehydrogenase: BDI_3565.
* L-Arginine <=> Urea + L-Ornithine. L-Arginine + H2O <=> L-Ornithine + Urea (R00551, EC 3.5.3.1). Catalysed by arginase: BDI_1757, BDI_2672.
* L-Arginine <=> Agmatine. L-Arginine <=> Agmatine + CO2 (R00566, EC 4.1.1.19). Catalysed by arginine decarboxylase: BDI_1202.
* Agmatine <=> N-Carbamoylputrescine. Agmatine + H2O <=> N-Carbamoylputrescine + Ammonia (R01416, EC 3.5.3.12). Catalysed by agmatine deiminase: BDI_1176.
* Agmatine <=> N1-[(S)-3-amino-3-carboxypropyl]agmatine. N1-[(S)-3-amino-3-carboxypropyl]agmatine + NADP+ + H2O <=> Agmatine + L-Aspartate 4-semialdehyde + NADPH + H+ (R13291, EC 1.5.1.55). Catalysed by carboxyaminopropylagmatine dehydrogenase: BDI_1450.
* N1-[(S)-3-amino-3-carboxypropyl]agmatine <=> N1-(3-Aminopropyl)agmatine. N1-[(S)-3-amino-3-carboxypropyl]agmatine <=> N1-(3-Aminopropyl)agmatine + CO2 (R13284, EC 4.1.1.127). Catalysed by carboxyaminopropylagmatine decarboxylase: BDI_0940.
* Propanoyl-CoA <=> (S)-Methylmalonyl-CoA. ATP + Propanoyl-CoA + HCO3- <=> ADP + Orthophosphate + (S)-Methylmalonyl-CoA (R01859, EC 6.4.1.3). Catalysed by propionyl-CoA carboxylase beta subunit: BDI_0075.
* Prephenate <=> 3-(4-Hydroxyphenyl)pyruvate. Prephenate + NAD+ <=> 3-(4-Hydroxyphenyl)pyruvate + CO2 + NADH + H+ (R01728, EC 1.3.1.12). Catalysed by prephenate dehydrogenase: BDI_1380.
* Isocitrate <=> Oxalosuccinate. Isocitrate + NADP+ <=> Oxalosuccinate + NADPH + H+ (R01899, EC 1.1.1.42). Catalysed by isocitrate dehydrogenase: BDI_1075.
* Oxalosuccinate <=> 2-Oxoglutarate. Oxalosuccinate <=> 2-Oxoglutarate + CO2 (R00268, EC 1.1.1.42). Catalysed by isocitrate dehydrogenase: BDI_1075.
* (S)-Malate <=> Fumarate. (S)-Malate <=> Fumarate + H2O (R01082, EC 4.2.1.2). Catalysed by fumarate hydratase, class I: BDI_2765; fumarate hydratase, class II: BDI_1650.
* D-Glucose 1-phosphate <=> alpha-D-Glucose 6-phosphate (R00959, EC 5.4.2.2). Catalysed by phosphoglucomutase: BDI_2097.
* alpha-D-Glucose 6-phosphate <=> beta-D-Glucose 6-phosphate (R02739, EC 5.3.1.9). Catalysed by glucose-6-phosphate isomerase: BDI_0148; glucose-6-phosphate isomerase, archaeal: BDI_3291, BDI_3293.
* beta-D-Glucose 6-phosphate <=> D-Glucono-1,5-lactone 6-phosphate. beta-D-Glucose 6-phosphate + NADP+ <=> D-Glucono-1,5-lactone 6-phosphate + NADPH + H+ (R02736, EC 1.1.1.363, 1.1.1.49). Catalysed by glucose-6-phosphate 1-dehydrogenase: BDI_0647.
* D-Glucono-1,5-lactone 6-phosphate <=> 6-Phospho-D-gluconate. D-Glucono-1,5-lactone 6-phosphate + H2O <=> 6-Phospho-D-gluconate (R02035, EC 3.1.1.31). Catalysed by 6-phosphogluconolactonase: BDI_0648.
* 6-Phospho-D-gluconate <=> D-Ribulose 5-phosphate. 6-Phospho-D-gluconate + NADP+ <=> D-Ribulose 5-phosphate + CO2 + NADPH + H+ (R01528, EC 1.1.1.44). Catalysed by 6-phosphogluconate dehydrogenase: BDI_0646.
* 6-Phospho-D-gluconate <=> D-Ribulose 5-phosphate. 6-Phospho-D-gluconate + NAD+ <=> D-Ribulose 5-phosphate + CO2 + NADH + H+ (R10221, EC 1.1.1.343). Catalysed by 6-phosphogluconate dehydrogenase: BDI_0646.
* beta-D-Glucose 6-phosphate <=> D-Glucono-1,5-lactone 6-phosphate. beta-D-Glucose 6-phosphate + NAD+ <=> D-Glucono-1,5-lactone 6-phosphate + NADH + H+ (R10907, EC 1.1.1.363). Catalysed by glucose-6-phosphate 1-dehydrogenase: BDI_0647.
* alpha-D-Glucose 6-phosphate <=> beta-D-Fructose 6-phosphate (R02740, EC 5.3.1.9). Catalysed by glucose-6-phosphate isomerase: BDI_0148; glucose-6-phosphate isomerase, archaeal: BDI_3291, BDI_3293.
* alpha-D-Glucose 6-phosphate <=> D-Fructose 6-phosphate (R13199, EC 5.3.1.9). Catalysed by glucose-6-phosphate isomerase: BDI_0148; glucose-6-phosphate isomerase, archaeal: BDI_3291, BDI_3293.
* D-Glucose 1-phosphate <=> D-Glucose 6-phosphate (R08639, EC 5.4.2.2). Catalysed by phosphoglucomutase: BDI_2097.
* D-Glucose 6-phosphate <=> D-Glucose. ATP + D-Glucose <=> ADP + D-Glucose 6-phosphate (R00299, EC 2.7.1.1, 2.7.1.2). Catalysed by hexokinase: BDI_1250; glucokinase: BDI_1628, BDI_1749, BDI_1863, BDI_2878, BDI_3292, BDI_3589.
* D-Glucono-1,5-lactone <=> D-Gluconic acid. D-Glucono-1,5-lactone + H2O <=> D-Gluconic acid (R01519, EC 3.1.1.17). Catalysed by gluconolactonase: BDI_2661.
* D-Glucose 6-phosphate <=> D-Fructose 6-phosphate (R00771, EC 5.3.1.9). Catalysed by glucose-6-phosphate isomerase: BDI_0148; glucose-6-phosphate isomerase, archaeal: BDI_3291, BDI_3293.
* 1D-myo-Inositol 3-phosphate <=> myo-Inositol. 1D-myo-Inositol 3-phosphate + H2O <=> myo-Inositol + Orthophosphate (R01187, EC 3.1.3.25). Catalysed by myo-inositol-1(or 4)-monophosphatase: BDI_2667.
* myo-Inositol <=> 2,4,6/3,5-Pentahydroxycyclohexanone. myo-Inositol + NAD+ <=> 2,4,6/3,5-Pentahydroxycyclohexanone + NADH + H+ (R01183, EC 1.1.1.18). Catalysed by myo-inositol 2-dehydrogenase / D-chiro-inositol 1-dehydrogenase: BDI_1154.
* Starch <=> D-Glucose 1-phosphate. Starch + Orthophosphate <=> Amylose + D-Glucose 1-phosphate (R02111, EC 2.4.1.1). Catalysed by glycogen phosphorylase: BDI_2005; 4-alpha-glucanotransferase: BDI_0003.
* Starch <=> Maltose + Dextrin. Starch <=> Dextrin + Maltose (R02112, EC 3.2.1.1). Catalysed by alpha-amylase: BDI_0931; alpha-amylase: BDI_0210.
* Maltodextrin <=> Maltose. Maltodextrin + H2O <=> Maltose (R11262, EC 3.2.1.1). Catalysed by alpha-amylase: BDI_0931; alpha-amylase: BDI_0210.
* alpha,alpha-Trehalose <=> D-Glucose. alpha,alpha-Trehalose + H2O <=> 2 D-Glucose (R00010, EC 3.2.1.28). Catalysed by alpha,alpha-trehalase: BDI_3926.
* L-Homoserine <=> O-Succinyl-L-homoserine. Succinyl-CoA + L-Homoserine <=> CoA + O-Succinyl-L-homoserine (R01777, EC 2.3.1.46). Catalysed by homoserine O-succinyltransferase/O-acetyltransferase: BDI_1490.
* Succinate <=> Fumarate. Quinone + Succinate <=> Hydroquinone + Fumarate (R02164, EC 1.3.5.1). Catalysed by succinate dehydrogenase flavoprotein subunit: BDI_3209; succinate dehydrogenase iron-sulfur subunit: BDI_3208; succinate dehydrogenase cytochrome b subunit: BDI_3210.
* L-Threonine <=> Glycine. L-Threonine <=> Glycine + Acetaldehyde (R00751, EC 4.1.2.48). Catalysed by threonine aldolase: BDI_1505.
* L-Threonine <=> 2-Oxobutanoate. L-Threonine <=> 2-Oxobutanoate + Ammonia (R00996, EC 4.3.1.19). Catalysed by threonine dehydratase: BDI_1979.
* Aminofructose 6-phosphate <=> Iminoerythrose 4-phosphate. Aminofructose 6-phosphate + D-Ribose 5-phosphate <=> Iminoerythrose 4-phosphate + Sedoheptulose 7-phosphate (R06590, EC 2.2.1.1). Catalysed by transketolase: BDI_1668.
* AMP <=> ADP. ATP + AMP <=> 2 ADP (R00127, EC 2.7.4.3). Catalysed by adenylate kinase: BDI_1898.
* IMP <=> 1-(5'-Phosphoribosyl)-5-formamido-4-imidazolecarboxamide. IMP + H2O <=> 1-(5'-Phosphoribosyl)-5-formamido-4-imidazolecarboxamide (R01127, EC 3.5.4.10). Catalysed by phosphoribosylaminoimidazolecarboxamide formyltransferase / IMP cyclohydrolase: BDI_1885.
* IMP <=> Xanthosine 5'-phosphate. IMP + NAD+ + H2O <=> Xanthosine 5'-phosphate + NADH + H+ (R01130, EC 1.1.1.205). Catalysed by IMP dehydrogenase: BDI_0090, BDI_2393.
* Xanthosine 5'-phosphate <=> Xanthine. Xanthosine 5'-phosphate + Diphosphate <=> Xanthine + 5-Phospho-alpha-D-ribose 1-diphosphate (R02142, EC 2.4.2.22, 2.4.2.8). Catalysed by hypoxanthine phosphoribosyltransferase: BDI_1899; xanthine phosphoribosyltransferase: BDI_1502.
* Xanthosine 5'-phosphate <=> Xanthosine. Xanthosine 5'-phosphate + H2O <=> Xanthosine + Orthophosphate (R02719, EC 3.1.3.5). Catalysed by 5'/3'-nucleotidase: BDI_2635; 5'-nucleotidase / UDP-sugar diphosphatase: BDI_1439.
* Xanthosine <=> Xanthine. Xanthosine + Orthophosphate <=> Xanthine + alpha-D-Ribose 1-phosphate (R02297, EC 2.4.2.1). Catalysed by purine-nucleoside phosphorylase: BDI_1085.
* L-Asparagine <=> L-Aspartate. ATP + L-Aspartate + Ammonia <=> AMP + Diphosphate + L-Asparagine (R00483, EC 6.3.1.1). Catalysed by aspartate--ammonia ligase: BDI_3717.
* L-Asparagine <=> L-Aspartate. L-Asparagine + H2O <=> L-Aspartate + Ammonia (R00485, EC 3.5.1.1). Catalysed by L-asparaginase: BDI_1705; L-asparaginase / beta-aspartyl-peptidase: BDI_1755.
* Sulfate <=> Adenylyl sulfate. ATP + Sulfate <=> Diphosphate + Adenylyl sulfate (R00529, EC 2.7.7.4). Catalysed by sulfate adenylyltransferase subunit 1: BDI_0796; sulfate adenylyltransferase subunit 2: BDI_0795.
* L-Asparagine <=> L-Aspartate. ATP + L-Aspartate + L-Glutamine + H2O <=> AMP + Diphosphate + L-Asparagine + L-Glutamate (R00578, EC 6.3.5.4). Catalysed by asparagine synthase (glutamine-hydrolysing): BDI_0324.
* N-Acetylornithine <=> L-Ornithine. N-Acetylornithine + H2O <=> Acetate + L-Ornithine (R00669, EC 3.5.1.16). Catalysed by acetylornithine deacetylase: BDI_3099.
* 5-Phosphoribosylamine <=> 5-Phospho-alpha-D-ribose 1-diphosphate. 5-Phosphoribosylamine + Diphosphate + L-Glutamate <=> L-Glutamine + 5-Phospho-alpha-D-ribose 1-diphosphate + H2O (R01072, EC 2.4.2.14). Catalysed by amidophosphoribosyltransferase: BDI_0310, BDI_0578.
* L-Leucine <=> 4-Methyl-2-oxopentanoate. L-Leucine + 2-Oxoglutarate <=> 4-Methyl-2-oxopentanoate + L-Glutamate (R01090, EC 2.6.1.42). Catalysed by branched-chain amino acid aminotransferase: BDI_1775.
* alpha-D-Glucose <=> beta-D-Glucose (R01602, EC 5.1.3.3). Catalysed by aldose 1-epimerase: BDI_1664, BDI_3750.
* beta-D-Glucose <=> beta-D-Glucose 6-phosphate. ATP + beta-D-Glucose <=> ADP + beta-D-Glucose 6-phosphate (R01600, EC 2.7.1.1, 2.7.1.2). Catalysed by hexokinase: BDI_1250; glucokinase: BDI_1628, BDI_1749, BDI_1863, BDI_2878, BDI_3292, BDI_3589.
* alpha-D-Glucose <=> alpha-D-Glucose 6-phosphate. ATP + alpha-D-Glucose <=> ADP + alpha-D-Glucose 6-phosphate (R01786, EC 2.7.1.1, 2.7.1.2). Catalysed by hexokinase: BDI_1250; glucokinase: BDI_1628, BDI_1749, BDI_1863, BDI_2878, BDI_3292, BDI_3589.
* N-Acetylornithine <=> N-Acetyl-L-glutamate 5-semialdehyde. N-Acetylornithine + 2-Oxoglutarate <=> N-Acetyl-L-glutamate 5-semialdehyde + L-Glutamate (R02283, EC 2.6.1.11). Catalysed by acetylornithine/N-succinyldiaminopimelate aminotransferase: BDI_0067.
* Prunasin <=> Mandelonitrile. Prunasin + H2O <=> Mandelonitrile + D-Glucose (R02558, EC 3.2.1.21). Catalysed by beta-glucosidase: BDI_0369, BDI_1208, BDI_2428, BDI_3067, BDI_3068, BDI_3104.
* Prunasin <=> Amygdalin. Prunasin + D-Glucose <=> Amygdalin + H2O (R02985, EC 3.2.1.21). Catalysed by beta-glucosidase: BDI_0369, BDI_1208, BDI_2428, BDI_3067, BDI_3068, BDI_3104.
* 5-Phosphoribosylamine <=> 5'-Phosphoribosylglycinamide. ATP + 5-Phosphoribosylamine + Glycine <=> ADP + Orthophosphate + 5'-Phosphoribosylglycinamide (R04144, EC 6.3.4.13). Catalysed by phosphoribosylamine---glycine ligase: BDI_3095.
* 5'-Phosphoribosylglycinamide <=> 5'-Phosphoribosyl-N-formylglycinamide. 10-Formyltetrahydrofolate + 5'-Phosphoribosylglycinamide <=> Tetrahydrofolate + 5'-Phosphoribosyl-N-formylglycinamide (R04325, EC 2.1.2.2). Catalysed by phosphoribosylglycinamide formyltransferase 1: BDI_2826.
* 5'-Phosphoribosyl-N-formylglycinamide <=> 2-(Formamido)-N1-(5'-phosphoribosyl)acetamidine. ATP + 5'-Phosphoribosyl-N-formylglycinamide + L-Glutamine + H2O <=> ADP + Orthophosphate + 2-(Formamido)-N1-(5'-phosphoribosyl)acetamidine + L-Glutamate (R04463, EC 6.3.5.3). Catalysed by phosphoribosylformylglycinamidine synthase: BDI_2525.
* 2-(Formamido)-N1-(5'-phosphoribosyl)acetamidine <=> Aminoimidazole ribotide. ATP + 2-(Formamido)-N1-(5'-phosphoribosyl)acetamidine <=> ADP + Orthophosphate + Aminoimidazole ribotide (R04208, EC 6.3.3.1). Catalysed by phosphoribosylformylglycinamidine cyclo-ligase: BDI_2101.
* 5-Carboxyamino-1-(5-phospho-D-ribosyl)imidazole <=> 1-(5-Phospho-D-ribosyl)-5-amino-4-imidazolecarboxylate (R07405, EC 5.4.99.18). Catalysed by 5-(carboxyamino)imidazole ribonucleotide mutase: BDI_3172.
* 1-(5-Phospho-D-ribosyl)-5-amino-4-imidazolecarboxylate <=> 1-(5'-Phosphoribosyl)-5-amino-4-(N-succinocarboxamide)-imidazole. ATP + 1-(5-Phospho-D-ribosyl)-5-amino-4-imidazolecarboxylate + L-Aspartate <=> ADP + Orthophosphate + 1-(5'-Phosphoribosyl)-5-amino-4-(N-succinocarboxamide)-imidazole (R04591, EC 6.3.2.6). Catalysed by phosphoribosylaminoimidazole-succinocarboxamide synthase: BDI_1987.
* 1-(5'-Phosphoribosyl)-5-amino-4-(N-succinocarboxamide)-imidazole <=> 1-(5'-Phosphoribosyl)-5-amino-4-imidazolecarboxamide. 1-(5'-Phosphoribosyl)-5-amino-4-(N-succinocarboxamide)-imidazole <=> Fumarate + 1-(5'-Phosphoribosyl)-5-amino-4-imidazolecarboxamide (R04559, EC 4.3.2.2). Catalysed by adenylosuccinate lyase: BDI_3725.
* 1-(5'-Phosphoribosyl)-5-amino-4-imidazolecarboxamide <=> 1-(5'-Phosphoribosyl)-5-formamido-4-imidazolecarboxamide. 10-Formyltetrahydrofolate + 1-(5'-Phosphoribosyl)-5-amino-4-imidazolecarboxamide <=> Tetrahydrofolate + 1-(5'-Phosphoribosyl)-5-formamido-4-imidazolecarboxamide (R04560, EC 2.1.2.3). Catalysed by phosphoribosylaminoimidazolecarboxamide formyltransferase / IMP cyclohydrolase: BDI_1885.
* 5'-Phosphoribosylglycinamide <=> 5'-Phosphoribosyl-N-formylglycinamide. Formate + ATP + 5'-Phosphoribosylglycinamide <=> ADP + Orthophosphate + 5'-Phosphoribosyl-N-formylglycinamide (R06974, EC 6.3.1.21). Catalysed by phosphoribosylglycinamide formyltransferase 2: BDI_3578.
* 2-Octaprenyl-6-methoxy-1,4-benzoquinone <=> 2-Octaprenyl-3-methyl-6-methoxy-1,4-benzoquinone. 2-Octaprenyl-6-methoxy-1,4-benzoquinone + S-Adenosyl-L-methionine <=> 2-Octaprenyl-3-methyl-6-methoxy-1,4-benzoquinone + S-Adenosyl-L-homocysteine (R04990). Catalysed by demethylmenaquinone methyltransferase / 2-methoxy-6-polyprenyl-1,4-benzoquinol methylase: BDI_1988.
* UDP-glucose <=> Amylose. UDP-glucose + Amylose <=> UDP + Amylose (R00292, EC 2.4.1.11). Catalysed by glycogen synthase: BDI_0209.
* D-Fructose <=> D-Fructose 6-phosphate. ATP + D-Fructose <=> ADP + D-Fructose 6-phosphate (R00760, EC 2.7.1.1, 2.7.1.4). Catalysed by hexokinase: BDI_1250; fructokinase: BDI_1483, BDI_2901, BDI_3374.
* Sucrose <=> D-Fructose. Sucrose + H2O <=> D-Fructose + D-Glucose (R00801, EC 3.2.1.20). Catalysed by alpha-glucosidase: BDI_0535, BDI_2880, BDI_3129, BDI_3541.
* UDP-glucose <=> alpha,alpha'-Trehalose 6-phosphate. UDP-glucose + alpha-D-Glucose 6-phosphate <=> UDP + alpha,alpha'-Trehalose 6-phosphate (R02737, EC 2.4.1.15). Catalysed by trehalose 6-phosphate synthase/phosphatase: BDI_3927.
* alpha,alpha'-Trehalose 6-phosphate <=> alpha,alpha-Trehalose. alpha,alpha'-Trehalose 6-phosphate + H2O <=> alpha,alpha-Trehalose + Orthophosphate (R02778, EC 3.1.3.12). Catalysed by trehalose 6-phosphate synthase/phosphatase: BDI_3927.
* (S)-3-Methyl-2-oxopentanoic acid + Enzyme N6-(lipoyl)lysine <=> [Dihydrolipoyllysine-residue (2-methylpropanoyl)transferase] S-(2-methylbutanoyl)dihydrolipoyllysine + CO2 (R04225, EC 1.2.4.4). Catalysed by 2-oxoisovalerate dehydrogenase E1 component: BDI_0687.
* Enzyme N6-(dihydrolipoyl)lysine + NAD+ <=> Enzyme N6-(lipoyl)lysine + NADH + H+ (R07618, EC 1.8.1.4). Catalysed by dihydrolipoyl dehydrogenase: BDI_0690, BDI_3052.

## Other genes on the map
* BDI_1031: pyruvate,phosphate dikinase [K01006; EC 2.7.9.1]
* BDI_1175: glycosylhydrolase of carbon-nitrogen family, putative beta-ureidopropionase [K12251; EC 3.5.1.53]

## Modules complete in this genome
* Lysine biosynthesis, DAP aminotransferase pathway, aspartate => lysine (M00527)
* Valine/isoleucine biosynthesis, pyruvate => valine / 2-oxobutanoate => isoleucine (M00019)
* Cysteine biosynthesis, serine => cysteine (M00021)
* Tryptophan biosynthesis, chorismate => tryptophan (M00023)
* Riboflavin biosynthesis, plants and bacteria, GTP => riboflavin/FMN/FAD (M00125)
* Histidine biosynthesis, PRPP => histidine (M00026)
* Pantothenate biosynthesis, valine/L-aspartate => pantothenate (M00119)
* Leucine biosynthesis, 2-oxoisovalerate => 2-oxoisocaproate (M00432)
* dTDP-L-Rha biosynthesis, Glc-1P => dTDP-L-Rha (M00793)
